Pyrimidine metabolism in Citrobacter freundii UCI 32
Subsystem of Citrobacter_freundii_UCI_32_SEED_model (linsalrob/Genotype-Phenotype-Modeling), a genome-scale metabolic model of Citrobacter freundii UCI 32. It holds 64 reactions and 45 genes.
The model file names no subsystems; reactions are grouped by the subsystem or pathway that their identifiers have in BiGG, VMH, KEGG or MetaCyc, so a group may be only a fragment of its pathway.

reaction | equation | compartment | EC | gene rule | PMID
rxn02762_c0: 2',3'-Cyclic CMP 3'-nucleotidohydrolase | 2',3'-Cyclic CMP + H2O → 3'-CMP | cytosol_0 | 3.1.4.16 | kb|g.212103.CDS.414 | -
rxn00717_c0: Cytosine aminohydrolase | Cytosine + H+ + H2O → Uracil + NH3 | cytosol_0 | 3.5.4.1 | kb|g.212103.CDS.2996 | -
rxn00711_c0: UMP:pyrophosphate phosphoribosyltransferase | Uracil + PRPP → UMP + PPi | cytosol_0 | 2.4.2.9 | kb|g.212103.CDS.3423 and unknown gene | -
rxn01674_c0: dCTP:uridine 5'-phosphotransferase | Uridine + dCTP ⇌ UMP + dCDP | cytosol_0 | 2.7.1.48 | kb|g.212103.CDS.2454 | -
rxn01370_c0: dGTP:uridine 5'-phosphotransferase | dGTP + Uridine ⇌ UMP + dGDP | cytosol_0 | 2.7.1.48 | kb|g.212103.CDS.2454 | -
rxn01516_c0: dTTP:uridine 5'-phosphotransferase | TTP + Uridine ⇌ UMP + dTDP | cytosol_0 | 2.7.1.48 | kb|g.212103.CDS.2454 | -
rxn00708_c0: Uridine 5'-monophosphate phosphohydrolase | UMP + H2O → Uridine + H+ + Phosphate | cytosol_0 | 3.1.3.5 | kb|g.212103.CDS.930 | -
rxn00715_c0: ITP:uridine 5'-phosphotransferase | Uridine + ITP ⇌ UMP + IDP | cytosol_0 | 2.7.1.48 | kb|g.212103.CDS.2454 | -
rxn00707_c0: ITP:cytidine 5'-phosphotransferase | Cytidine + ITP ⇌ IDP + CMP | cytosol_0 | 2.7.1.48 | kb|g.212103.CDS.1806 | -
rxn00712_c0: UTP:uridine 5'-phosphotransferase | Uridine + UTP ⇌ UMP + UDP | cytosol_0 | 2.7.1.48 | kb|g.212103.CDS.2454 | -
rxn01679_c0: dUTP:uridine 5'-phosphotransferase | dUTP + Uridine ⇌ UMP + dUDP | cytosol_0 | 2.7.1.48 | kb|g.212103.CDS.2454 | -
rxn01129_c0: dATP:uridine 5'-phosphotransferase | Uridine + dATP ⇌ UMP + dADP | cytosol_0 | 2.7.1.48 | kb|g.212103.CDS.2454 | -
rxn00119_c0: ATP:nucleoside-phosphate phosphotransferase | UMP + ATP ⇌ UDP + ADP | cytosol_0 | 2.7.4.14 | kb|g.212103.CDS.259 | -
rxn00709_c0: ATP:uridine 5'-phosphotransferase | Uridine + ATP ⇌ UMP + ADP | cytosol_0 | 2.7.1.48 | kb|g.212103.CDS.2454 | -
rxn00713_c0: GTP:uridine 5'-phosphotransferase | Uridine + GTP ⇌ UMP + GDP | cytosol_0 | 2.7.1.48 | kb|g.212103.CDS.2454 | -
rxn01128_c0: dATP:cytidine 5'-phosphotransferase | Cytidine + dATP ⇌ dADP + CMP | cytosol_0 | 2.7.1.48 | kb|g.212103.CDS.2454 | -
rxn01706_c0: dUTP:cytidine 5'-phosphotransferase | dUTP + Cytidine ⇌ dUDP + CMP | cytosol_0 | 2.7.1.48 | kb|g.212103.CDS.2454 | -
rxn01678_c0: ATP:nucleoside-diphosphate phosphatransferase | ATP + dUDP ⇌ dUTP + ADP | cytosol_0 | 2.7.4.6 | kb|g.212103.CDS.3405 | -
rxn01519_c0: dUTP nucleotidohydrolase | dUTP + H2O → PPi + dUMP | cytosol_0 | 3.6.1.23 | kb|g.212103.CDS.4129 | -
rxn01518_c0: ATP:deoxyuridine 5'-phosphotransferase | Deoxyuridine + ATP ⇌ dUMP + ADP | cytosol_0 | 2.7.1.21 | kb|g.212103.CDS.2876 | -
rxn01520_c0: 5,10-Methylenetetrahydrofolate:dUMP C-methyltransferase | dUMP + 5-10-Methylenetetrahydrofolate → Dihydrofolate + dTMP | cytosol_0 | 2.1.1.45 | kb|g.212103.CDS.3549 | -
rxn01143_c0: ATP:thymidine 5'-phosphotransferase | ATP + Thymidine ⇌ dTMP + ADP | cytosol_0 | 2.7.1.21 | kb|g.212103.CDS.2876 | -
rxn01513_c0: ATP:dTMP phosphotransferase | ATP + dTMP ⇌ dTDP + ADP | cytosol_0 | 2.7.4.9 | kb|g.212103.CDS.1024 | -
rxn01515_c0: dTTP:cytidine 5'-phosphotransferase | Cytidine + TTP ⇌ dTDP + CMP | cytosol_0 | 2.7.1.48 | kb|g.212103.CDS.2454 | -
rxn01512_c0: ATP:nucleoside-diphosphate phosphatransferase | ATP + dTDP ⇌ TTP + ADP | cytosol_0 | 2.7.4.6 | kb|g.212103.CDS.3405 | -
rxn01145_c0: Thymidylate 5'-phosphohydrolase | H2O + dTMP → H+ + Thymidine + Phosphate | cytosol_0 | 3.1.3.5 | kb|g.212103.CDS.930 | -
rxn01146_c0: Thymidine:orthophosphate deoxyribosyltransferase | H+ + Thymidine + Phosphate ⇌ Thymine + deoxyribose-1-phosphate | cytosol_0 | 2.4.2.4 | kb|g.212103.CDS.668 | -
rxn01799_c0: deoxyuridine:orthophosphate 2-deoxy-D-ribosyltransferase | Deoxyuridine + H+ + Phosphate ⇌ Uracil + deoxyribose-1-phosphate | cytosol_0 | 2.4.2.4 | kb|g.212103.CDS.1438 or kb|g.212103.CDS.345 | -
rxn00776_c0: Uracil hydro-lyase (adding D-ribose 5-phosphate) | Uracil + ribose-5-phosphate → H2O + Pseudouridine 5'-phosphate | cytosol_0 | 4.2.1.70 | (kb|g.212103.CDS.3119 and kb|g.212103.CDS.3061) or (kb|g.212103.CDS.2795 and (kb|g.212103.CDS.1167 or kb|g.212103.CDS.467) and kb|g.212103.CDS.1811 and kb|g.212103.CDS.3830 and kb|g.212103.CDS.2161 and kb|g.212103.CDS.1086) | -
rxn01366_c0: Uridine:orthophosphate ribosyltransferase | Uridine + H+ + Phosphate ⇌ Ribose 1-phosphate + Uracil | cytosol_0 | 2.4.2.2 | kb|g.212103.CDS.4210 | -
rxn01521_c0: 5'-nucleotidase (dUMP) | H2O + dUMP → Deoxyuridine + H+ + Phosphate | cytosol_0 | 3.1.3.5 | kb|g.212103.CDS.930 or kb|g.212103.CDS.3205 | -
rxn01517_c0: ATP:dTMP phosphotransferase | ATP + dUMP ⇌ dUDP + ADP | cytosol_0 | 2.7.4.9 | kb|g.212103.CDS.259 | -
rxn01510_c0: dGTP:cytidine 5'-phosphotransferase | dGTP + Cytidine ⇌ dGDP + CMP | cytosol_0 | 2.7.1.48 | kb|g.212103.CDS.2454 | -
rxn01673_c0: ATP:nucleoside-diphosphate phosphatransferase | ATP + dCDP ⇌ dCTP + ADP | cytosol_0 | 2.7.4.6 | kb|g.212103.CDS.3405 | -
rxn01672_c0: dCTP aminohydrolase | H+ + H2O + dCTP → dUTP + NH3 | cytosol_0 | 3.5.4.13 | kb|g.212103.CDS.2317 | -
rxn01705_c0: dCTP:cytidine 5'-phosphotransferase | Cytidine + dCTP ⇌ dCDP + CMP | cytosol_0 | 2.7.1.48 | kb|g.212103.CDS.2454 | -
rxn01219_c0: ATP:CMP phosphotransferase | ATP + dCMP ⇌ dCDP + ADP | cytosol_0 | 2.7.4.14 | kb|g.212103.CDS.1806 | -
rxn00117_c0: ATP:nucleoside-diphosphate phosphatransferase | ATP + UDP ⇌ UTP + ADP | cytosol_0 | 2.7.4.6 | kb|g.212103.CDS.3405 | -
rxn00410_c0: UTP:ammonia ligase(ADP-forming) | ATP + NH3 + UTP ⇌ 2 H+ + Phosphate + ADP + CTP | cytosol_0 | 6.3.4.2 | kb|g.212103.CDS.3640 or kb|g.212103.CDS.1535 | -
rxn00409_c0: ATP:nucleoside-diphosphate phosphatransferase | ATP + CDP ⇌ ADP + CTP | cytosol_0 | 2.7.4.6 | kb|g.212103.CDS.3405 | -
rxn05235_c0: Ribonucleotide reductase: CTP | trdrd + CTP → trdox + H2O + dCTP | cytosol_0 | 1.17.4.2 | kb|g.212103.CDS.69 | -
rxn05289_c0: TRDR | trdox + H+ + NADPH ⇌ NADP + trdrd | cytosol_0 | 1.8.1.9 | kb|g.212103.CDS.1847 | -
rxn05236_c0: Ribonucleotide reductase: UTP | UTP + trdrd → dUTP + trdox + H2O | cytosol_0 | 1.17.4.2 | kb|g.212103.CDS.69 | -
rxn06076_c0: 2'-Deoxycytidine diphosphate:oxidized-thioredoxin 2'-oxidoreductase | CDP + trdrd → trdox + H2O + dCDP | cytosol_0 | 1.17.4.1 | kb|g.212103.CDS.3786 or kb|g.212103.CDS.2812 or (kb|g.212103.CDS.3376 and kb|g.212103.CDS.3339 and kb|g.212103.CDS.2911) | -
rxn06075_c0: 2'-Deoxyuridine 5'-diphosphate:oxidized-thioredoxin | UDP + trdrd → trdox + H2O + dUDP | cytosol_0 | 1.17.4.1 | kb|g.212103.CDS.3786 or kb|g.212103.CDS.2812 or (kb|g.212103.CDS.3376 and kb|g.212103.CDS.3339 and kb|g.212103.CDS.2911) | -
rxn00407_c0: CTP aminohydrolase | H+ + H2O + CTP → NH3 + UTP | cytosol_0 | 3.5.4.13 | kb|g.212103.CDS.2317 | -
rxn00368_c0: UTP:cytidine 5'-phosphotransferase | Cytidine + UTP ⇌ UDP + CMP | cytosol_0 | 2.7.1.48 | kb|g.212103.CDS.2454 | -
rxn00412_c0: UTP:ammonia ligase(ADP-forming) | ATP + H2O + UTP + L-Glutamine → 2 H+ + Phosphate + L-Glutamate + ADP + CTP | cytosol_0 | 6.3.4.2 | kb|g.212103.CDS.3640 or kb|g.212103.CDS.1535 | -
rxn01360_c0: (S)-Dihydroorotate:oxygen oxidoreductase | S-Dihydroorotate + O2 → Orotate + H2O2 | cytosol_0 | 1.3.99.11 | kb|g.212103.CDS.1253 | -
rxn01362_c0: Orotidine-5'-phosphate:pyrophosphate phosphoribosyltransferase | Orotate + PRPP → PPi + Orotidylic acid | cytosol_0 | 2.4.2.10 | kb|g.212103.CDS.4206 | -
rxn00710_c0: Orotidine-5'-phosphate carboxy-lyase | H+ + Orotidylic acid → UMP + CO2 | cytosol_0 | 4.1.1.23 | kb|g.212103.CDS.1977 | -
rxn00363_c0: Cytidine-5'-monophosphate phosphohydrolase | H2O + CMP → Cytidine + H+ + Phosphate | cytosol_0 | 3.1.3.5 | kb|g.212103.CDS.930 | -
rxn00369_c0: GTP:cytidine 5'-phosphotransferase | Cytidine + GTP ⇌ CMP + GDP | cytosol_0 | 2.7.1.48 | kb|g.212103.CDS.2454 | -
rxn01368_c0: Cytidine aminohydrolase | Cytidine + H+ + H2O → Uridine + NH3 | cytosol_0 | 3.5.4.5 | kb|g.212103.CDS.2430 | -
rxn00365_c0: ATP:cytidine 5'-phosphotransferase | Cytidine + ATP ⇌ ADP + CMP | cytosol_0 | 2.7.1.48 | kb|g.212103.CDS.2454 | -
rxn00364_c0: ATP:CMP phosphotransferase | ATP + CMP ⇌ CDP + ADP | cytosol_0 | 2.7.4.14 | kb|g.212103.CDS.1806 | -
rxn02522_c0: 2',3'-Cyclic UMP 3'-nucleotidohydrolase | H2O + 2',3'-Cyclic UMP → 3'-UMP | cytosol_0 | 3.1.4.16 | kb|g.212103.CDS.414 | -
rxn01025_c0: 5-Methylcytosine aminohydrolase | H+ + 5-Methylcytosine + H2O → Thymine + NH3 | cytosol_0 | 3.5.4.1 | kb|g.212103.CDS.2996 | -
rxn01218_c0: 2'-Deoxycytidine 5'-monophosphate phosphohydrolase | dCMP + H2O → H+ + Phosphate + Deoxycytidine | cytosol_0 | 3.1.3.5 | kb|g.212103.CDS.930 | -
rxn01800_c0: Deoxycytidine aminohydrolase | H+ + H2O + Deoxycytidine → Deoxyuridine + NH3 | cytosol_0 | 3.5.4.5 | kb|g.212103.CDS.2430 | -
rxn01465_c0: (S)-Dihydroorotate amidohydrolase | H2O + S-Dihydroorotate ⇌ H+ + N-Carbamoyl-L-aspartate | cytosol_0 | 3.5.2.3 | kb|g.212103.CDS.1139 | -
rxn00212_c0: UDPglucose pyrophosphohydrolase | H2O + UDP-glucose → UMP + Glucose-1-phosphate | cytosol_0 | 3.6.1.45 | kb|g.212103.CDS.930 | -
rxn00414_c0: Carbon-dioxide:L-glutamine amido-ligase (ADP-forming, | 2 ATP + H2O + L-Glutamine + H2CO3 → H+ + Phosphate + Carbamoylphosphate + L-Glutamate + 2 ADP | cytosol_0 | 6.3.5.5 | kb|g.212103.CDS.692 and kb|g.212103.CDS.806 | -
rxn01018_c0: Carbamoyl-phosphate:L-aspartate carbamoyltransferase | L-Aspartate + Carbamoylphosphate → 2 H+ + Phosphate + N-Carbamoyl-L-aspartate | cytosol_0 | 2.1.3.2 | kb|g.212103.CDS.544 or kb|g.212103.CDS.171 | -